CoA synthesis in Escherichia coli 2872000
Subsystem of AGORA2 Escherichia coli 2872000, a genome-scale metabolic model of Escherichia coli 2872000, version 2.01. It holds 13 reactions and 12 genes.

reaction | equation | compartment | EC | gene rule | PMID
r0578: ATP:Pantothenate 4-Phosphotransferase | ATP + pantetheine <=> ADP + H+ + Pantetheine 4-phosphate | cytosol | 2.7.1.33 | 1116033.3.3357_7.peg or 1116033.3.5249_7.peg | -
PTPAT: Phosphopantetheine Adenylyltransferase (Ec 2.7.7.3) | ATP + H+ + Pantetheine 4-phosphate => Dephospho-CoA + Diphosphate | cytosol | - | 1116033.3.4218_15.peg | -
DPCOAK: Dephospho Coenzyme A Kinase | ATP + Dephospho-CoA => ADP + CoA + H+ | cytosol | 2.7.1.24 | 1116033.3.92_12.peg | -
2DHPL: 2 dehydropantoate formaldehyde lyase 3 methyl 2 oxobutanoate forming | 2-Dehydropantoate <=> 3-methyl-2-oxobutanoate + formaldehyde | cytosol | - | EC2872000_RS23100 | -
MOHMT: 3-methyl-2-oxobutanoate hydroxymethyltransferase | 3-methyl-2-oxobutanoate + H2O + 5,10-Methylenetetrahydrofolate => 2-Dehydropantoate + 5,6,7,8-Tetrahydrofolate | cytosol | 2.1.2.11 | 1116033.3.122.peg | -
DPR: 2-dehydropantoate 2-reductase | 2-Dehydropantoate + H+ + NADPH => NADP+ + (R)-Pantoate | cytosol | 1.1.1.169 | 1116033.3.461.peg | -
PANTS: pantothenate synthase | beta-alanine + ATP + (R)-Pantoate => AMP + H+ + (R)-Pantothenate + Diphosphate | cytosol | 6.3.2.1 | 1116033.3.121.peg | -
PNTK: Pantothenate Kinase | ATP + (R)-Pantothenate => D-4-Phosphopantothenate + ADP + H+ | cytosol | 2.7.1.33 | 1116033.3.3357_7.peg or 1116033.3.5249_7.peg | -
PPNCL3: Phosphopantothenate-Cysteine Ligase | D-4-Phosphopantothenate + ATP + L-cysteine => N-((R)-4-Phosphopantothenoyl)-L-cysteine + AMP + H+ + Diphosphate | cytosol | 6.3.2.-, 6.3.2.5 | EC2872000_RS21290 | -
PPCDC: Phosphopantothenoylcysteine Decarboxylase | N-((R)-4-Phosphopantothenoyl)-L-cysteine + H+ => CO2 + Pantetheine 4-phosphate | cytosol | 4.1.1.36 | 1116033.3.4223.peg | -
r0671: (R)-4-Phosphopantothenate:L-Cysteine Ligase Ec:6.3.2.5 | D-4-Phosphopantothenate + CTP + L-cysteine => N-((R)-4-Phosphopantothenoyl)-L-cysteine + CMP + H+ + Diphosphate | cytosol | 6.3.2.5 | 1116033.3.4223.peg | -
ACPS1: acyl-carrier protein synthase | apoprotein + CoA => acyl carrier protein + H+ + adenosine 3,5-bismonophosphate(4-) | cytosol | 2.7.8.7 | EC2872000_RS14990 | -
ACPpds: [acyl-carrier-protein] phosphodiesterase | acyl carrier protein + H2O => apoprotein + H+ + Pantetheine 4-phosphate | cytosol | 3.1.4.14 | EC2872000_RS02240 | -

Genes: EC2872000_RS23100, EC2872000_RS14990, EC2872000_RS02240, 1116033.3.92_12.peg, 1116033.3.461.peg, 1116033.3.122.peg, 1116033.3.121.peg, 1116033.3.3357_7.peg, 1116033.3.5249_7.peg, 1116033.3.4223.peg, EC2872000_RS21290, 1116033.3.4218_15.peg